Fatty Acid Biosynthesis in Yarrowia lipolytica CLIB122
Subsystem of Ylipolytica (BioSystemsUM/merlinv4_paper), a genome-scale metabolic model of Yarrowia lipolytica CLIB122. It holds 64 reactions and 16 genes.

1. acetyl CoA C acetyltransferase mitochondrial (ACACT1m), EC 2.3.1.9
   2 Acetyl_CoA <=> Acetoacetyl_CoA + Coenzyme_A  (mitochondrion)
   Genes: YALI0B08536g and YALI0E11099g

2. Acetyl CoA ACP transacylase (ACOATAm), EC 2.3.1.-, 2.3.1.179, 2.3.1.180
   Acetyl_CoA + acyl carrier protein <=> Coenzyme_A + Acetyl_ACP  (mitochondrion)
   Genes: YALI0B15059g

3. fatty acyl ACP synthase n C80ACP mitochondrial lumped reaction (FAS80ACPm_L)
   9 H + 6 Nicotinamide adenine dinucleotide phosphate reduced + Acetyl_ACP + 3 Malonyl acyl carrier protein => 3 H2O + 6 NADP+ + 3 acyl carrier protein + 3 CO2 + Octanoyl ACP n C80ACP  (mitochondrion)
   Genes: YALI0D14850g and YALI0D24629g and YALI0F30679g and YALI0C19965g

4. Malonyl CoA ACP transacylase mitochondrial (MCOATAm), EC 2.3.1.-, 2.3.1.0, 2.3.1.39
   acyl carrier protein + Malonyl_CoA <=> Coenzyme_A + Malonyl acyl carrier protein  (mitochondrion)

5. fatty acyl ACP synthase n C100ACP mitochondrial (FAS100ACPm)
   3 H + 2 Nicotinamide adenine dinucleotide phosphate reduced + Malonyl acyl carrier protein + Octanoyl ACP n C80ACP => H2O + 2 NADP+ + acyl carrier protein + CO2 + Decanoyl ACP n C100ACP  (mitochondrion)
   Genes: YALI0D14850g and YALI0D24629g and YALI0F30679g and YALI0C19965g

6. fatty acyl ACP synthase n C120ACP mitochondrial (FAS120ACPm)
   3 H + 2 Nicotinamide adenine dinucleotide phosphate reduced + Malonyl acyl carrier protein + Decanoyl ACP n C100ACP => H2O + 2 NADP+ + acyl carrier protein + CO2 + Dodecanoyl ACP n C120ACP  (mitochondrion)
   Genes: YALI0D14850g and YALI0D24629g and YALI0F30679g and YALI0C19965g

7. fatty acyl ACP synthase n C140ACP mitochondrial (FAS140ACPm)
   3 H + 2 Nicotinamide adenine dinucleotide phosphate reduced + Dodecanoyl ACP n C120ACP + Malonyl acyl carrier protein => H2O + 2 NADP+ + acyl carrier protein + CO2 + Myristoyl ACP n C140ACP  (mitochondrion)
   Genes: YALI0D14850g and YALI0D24629g and YALI0F30679g and YALI0C19965g

8. fatty acyl ACP synthase n C160ACP mitochondrial (FAS160ACPm)
   3 H + 2 Nicotinamide adenine dinucleotide phosphate reduced + Myristoyl ACP n C140ACP + Malonyl acyl carrier protein => H2O + 2 NADP+ + acyl carrier protein + CO2 + Palmitoyl ACP n C160ACP  (mitochondrion)
   Genes: YALI0D14850g and YALI0D24629g and YALI0F30679g and YALI0C19965g

9. fatty acyl ACP synthase n C180ACP mitochondrial (FAS180ACPm)
   3 H + 2 Nicotinamide adenine dinucleotide phosphate reduced + Palmitoyl ACP n C160ACP + Malonyl acyl carrier protein => H2O + 2 NADP+ + acyl carrier protein + CO2 + Octadecanoyl ACP n C180ACP  (mitochondrion)
   Genes: YALI0D14850g and YALI0D24629g and YALI0F30679g and YALI0C19965g

10. fatty acyl ACP synthase n C181ACP mitochondrial (FAS181ACPm)
   4 H + 3 Nicotinamide adenine dinucleotide phosphate reduced + Palmitoyl ACP n C160ACP + Malonyl acyl carrier protein + O2 => 3 H2O + 3 NADP+ + acyl carrier protein + CO2 + cis octadec 11 enoyl acyl carrier protein n C181  (mitochondrion)
   Genes: YALI0D14850g and YALI0D24629g and YALI0F30679g and YALI0C19965g

11. fatty acyl ACP synthase n C182ACP mitochondrial (FAS182ACPm)
   5 H + 4 Nicotinamide adenine dinucleotide phosphate reduced + Palmitoyl ACP n C160ACP + Malonyl acyl carrier protein + 2 O2 => 5 H2O + 4 NADP+ + acyl carrier protein + CO2 + Octadecynoyl ACP n C182ACP  (mitochondrion)
   Genes: YALI0D14850g and YALI0D24629g and YALI0F30679g and YALI0C19965g

12. fatty acyl ACP synthase n C161ACP mitochondrial (FAS161ACPm)
   4 H + 3 Nicotinamide adenine dinucleotide phosphate reduced + Myristoyl ACP n C140ACP + Malonyl acyl carrier protein + O2 => 3 H2O + 3 NADP+ + acyl carrier protein + CO2 + cis hexadec 9 enoyl acyl carrier protein n C161  (mitochondrion)
   Genes: YALI0D14850g and YALI0D24629g and YALI0F30679g and YALI0C19965g

13. fatty acyl ACP synthase n C141ACP mitochondrial (FAS141ACPm)
   4 H + 3 Nicotinamide adenine dinucleotide phosphate reduced + Dodecanoyl ACP n C120ACP + Malonyl acyl carrier protein + O2 => 3 H2O + 3 NADP+ + acyl carrier protein + CO2 + cis tetradec 7 enoyl acyl carrier protein n C141  (mitochondrion)
   Genes: YALI0D14850g and YALI0D24629g and YALI0F30679g and YALI0C19965g

14. acetyl CoA C acetyltransferase (ACACT1)
   2 Acetyl_CoA <=> Coenzyme_A + Acetoacetyl_CoA  (cytoplasm)
   Genes: YALI0B08536g and YALI0E11099g

15. Acetyl CoA ACP transacylase (ACOATA), EC 2.3.1.-, 2.3.1.179, 2.3.1.180
   Acetyl_CoA + acyl carrier protein <=> Coenzyme_A + Acetyl_ACP  (cytoplasm)
   Genes: YALI0B15059g

16. fatty acid CoA ligase tetradecanoate (FACOAL140)
   ATP + Coenzyme_A + tetradecanoate n C140 <=> AMP + Diphosphate + Tetradecanoyl CoA n C140CoA  (cytoplasm)
   Genes: YALI0D17864g

17. fatty acyl CoA synthase n C160CoA (FAS160COA), EC 2.3.1.86
   3 H + 2 Nicotinamide adenine dinucleotide phosphate reduced + Malonyl_CoA + Tetradecanoyl CoA n C140CoA => H2O + 2 NADP+ + CO2 + Coenzyme_A + Palmitoyl CoA n C160CoA  (cytoplasm)
   Genes: YALI0B15059g and YALI0B19382g and YALI0C11407g and YALI0E23185g

18. fatty acid CoA ligase tetradecenoate (FACOAL141), EC 6.2.1.3
   ATP + Coenzyme_A + tetradecenoate n C141 => AMP + Diphosphate + Tetradecenoyl CoA n C141CoA  (cytoplasm)
   Genes: YALI0D17864g

19. fatty acid CoA ligase hexadecanoate (FACOAL160), EC 6.2.1.3
   ATP + Coenzyme_A + Hexadecanoate n C160 => AMP + Diphosphate + Palmitoyl CoA n C160CoA  (cytoplasm)
   Genes: YALI0D17864g

20. Palmitoyl CoA desaturase n C160CoA n C161CoA (DESAT16), EC 1.14.19.1
   H + Nicotinamide adenine dinucleotide phosphate reduced + O2 + Palmitoyl CoA n C160CoA => 2 H2O + NADP+ + Hexadecenoyl CoA n C161CoA  (cytoplasm)
   Genes: YALI0C05951g

21. fatty acyl CoA synthase n C180CoA (FAS180COA), EC 2.3.1.86
   3 H + 2 Nicotinamide adenine dinucleotide phosphate reduced + Malonyl_CoA + Palmitoyl CoA n C160CoA => H2O + 2 NADP+ + CO2 + Coenzyme_A + Stearoyl CoA n C180CoA  (cytoplasm)
   Genes: YALI0B15059g and YALI0B19382g and YALI0C11407g and YALI0E23185g

22. fatty acid CoA ligase hexadecenoate (FACOAL161)
   ATP + Coenzyme_A + Hexadecenoate n C161 => AMP + Diphosphate + Hexadecenoyl CoA n C161CoA  (cytoplasm)
   Genes: YALI0D17864g

23. fatty acid CoA ligase octadecanoate (FACOAL180), EC 6.2.1.3
   ATP + Coenzyme_A + octadecanoate n C180 => AMP + Diphosphate + Stearoyl CoA n C180CoA  (cytoplasm)
   Genes: YALI0D17864g

24. stearoyl CoA desaturase n C180CoA n C181CoA (DESAT18), EC 1.14.19.1
   H + Nicotinamide adenine dinucleotide phosphate reduced + O2 + Stearoyl CoA n C180CoA => 2 H2O + NADP+ + Octadecenoyl CoA n C181CoA  (cytoplasm)
   Genes: YALI0C05951g

25. Oleoyl CoA desaturase n C181CoA n C182CoA (DESAT18_2)
   H + Nicotinamide adenine dinucleotide phosphate reduced + O2 + Octadecenoyl CoA n C181CoA => 2 H2O + NADP+ + Octadecynoyl CoA n C182CoA  (cytoplasm)

26. fatty acid CoA ligase octadecenoate (FACOAL181)
   ATP + Coenzyme_A + octadecenoate n C181 => AMP + Diphosphate + Octadecenoyl CoA n C181CoA  (cytoplasm)
   Genes: YALI0D17864g

27. fatty acid CoA ligase octadecynoate (FACOAL182)
   ATP + Coenzyme_A + octadecadienoate n C182 => AMP + Diphosphate + Octadecynoyl CoA n C182CoA  (cytoplasm)
   Genes: YALI0D17864g

28. Malonyl CoA ACP transacylase (MCOATA), EC 2.3.1.-, 2.3.1.0, 2.3.1.39
   acyl carrier protein + Malonyl_CoA <=> Coenzyme_A + Malonyl acyl carrier protein  (cytoplasm)
   Genes: YALI0B15059g and YALI0B19382g

29. Myristicoyl CoA desaturase n C140CoA n C141CoA (DESAT14), EC 1.14.19.1
   H + Nicotinamide adenine dinucleotide phosphate reduced + O2 + Tetradecanoyl CoA n C140CoA => 2 H2O + NADP+ + Tetradecenoyl CoA n C141CoA  (cytoplasm)

30. acetyl CoA carboxylase reversible reaction (ACCOACr)
   ATP + Bicarbonate + Acetyl_CoA <=> H + Phosphate + ADP + Malonyl_CoA  (cytoplasm)
   Genes: YALI0C11407g

31. fatty acyl CoA synthase n C100CoA (FAS100COA), EC 2.3.1.86
   3 H + 2 Nicotinamide adenine dinucleotide phosphate reduced + Malonyl_CoA + Octanoyl CoA n C80CoA => H2O + 2 NADP+ + CO2 + Coenzyme_A + Decanoyl CoA n C100CoA  (cytoplasm)
   Genes: YALI0B15059g and YALI0B19382g and YALI0C11407g and YALI0E23185g

32. fatty acyl CoA synthase n C120CoA (FAS120COA), EC 2.3.1.86
   3 H + 2 Nicotinamide adenine dinucleotide phosphate reduced + Malonyl_CoA + Decanoyl CoA n C100CoA => H2O + 2 NADP+ + CO2 + Coenzyme_A + Dodecanoyl CoA n C120CoA  (cytoplasm)
   Genes: YALI0B15059g and YALI0B19382g and YALI0C11407g and YALI0E23185g

33. fatty acyl CoA synthase n C140CoA (FAS140COA), EC 2.3.1.86
   3 H + 2 Nicotinamide adenine dinucleotide phosphate reduced + Malonyl_CoA + Dodecanoyl CoA n C120CoA => H2O + 2 NADP+ + CO2 + Coenzyme_A + Tetradecanoyl CoA n C140CoA  (cytoplasm)
   Genes: YALI0B15059g and YALI0B19382g and YALI0C11407g and YALI0E23185g

34. fatty acyl CoA synthase n C80CoA lumped reaction (FAS80COA_L), EC 2.3.1.86
   9 H + 6 Nicotinamide adenine dinucleotide phosphate reduced + Acetyl_CoA + 3 Malonyl_CoA => 3 H2O + 6 NADP+ + 3 CO2 + 3 Coenzyme_A + Octanoyl CoA n C80CoA  (cytoplasm)
   Genes: YALI0B15059g and YALI0B19382g and YALI0C11407g and YALI0E23185g

35. fatty acid synthase n C100 (FAS100), EC 2.3.1.85
   3 H + 2 Nicotinamide adenine dinucleotide phosphate reduced + Malonyl_CoA + octanoate n C80 => H2O + 2 NADP+ + CO2 + Coenzyme_A + Decanoate n C100  (cytoplasm)
   Genes: YALI0E23185g and YALI0B15059g and YALI0B19382g

36. fatty acid synthase n C120 (FAS120), EC 2.3.1.85
   3 H + 2 Nicotinamide adenine dinucleotide phosphate reduced + Malonyl_CoA + Decanoate n C100 => H2O + 2 NADP+ + CO2 + Coenzyme_A + Dodecanoate n C120  (cytoplasm)
   Genes: YALI0B15059g and YALI0B19382g and YALI0C11407g and YALI0E23185g

37. fatty acyl ACP hydrolase (FA120ACPH)
   H2O + Dodecanoyl ACP n C120ACP <=> H + acyl carrier protein + Dodecanoate n C120  (cytoplasm)
   Genes: YALI0B15059g and YALI0B19382g

38. fatty acyl ACP hydrolase (FA140ACPH)
   H2O + Myristoyl ACP n C140ACP <=> H + acyl carrier protein + tetradecanoate n C140  (cytoplasm)
   Genes: YALI0B15059g

39. fatty acyl ACP hydrolase (FA141ACPH)
   H2O + cis tetradec 7 enoyl acyl carrier protein n C141 <=> H + acyl carrier protein + tetradecenoate n C141  (cytoplasm)
   Genes: YALI0B15059g and YALI0B19382g

40. fatty acyl ACP hydrolase (FA160ACPH)
   H2O + Palmitoyl ACP n C160ACP <=> H + acyl carrier protein + Hexadecanoate n C160  (cytoplasm)
   Genes: YALI0B15059g and YALI0B19382g

41. fatty acyl ACP hydrolase (FA161ACPH)
   H2O + cis hexadec 9 enoyl acyl carrier protein n C161 <=> H + acyl carrier protein + Hexadecenoate n C161  (cytoplasm)
   Genes: YALI0B15059g and YALI0B19382g

42. fatty acyl ACP hydrolase (FA180ACPH), EC 3.1.2.14
   H2O + Octadecanoyl ACP n C180ACP <=> H + acyl carrier protein + octadecanoate n C180  (cytoplasm)
   Genes: YALI0B15059g and YALI0B19382g

43. fatty acyl ACP hydrolase (FA181ACPH), EC 3.1.2.14
   H2O + cis octadec 11 enoyl acyl carrier protein n C181 <=> H + acyl carrier protein + octadecenoate n C181  (cytoplasm)
   Genes: YALI0B15059g and YALI0B19382g

44. fatty acyl ACP hydrolase (FA182ACPH)
   H2O + Octadecynoyl ACP n C182ACP <=> H + acyl carrier protein + octadecadienoate n C182  (cytoplasm)
   Genes: YALI0B15059g and YALI0B19382g

45. fatty acid synthase n C240 lumped reaction (FAS240_L)
   9 H + 6 Nicotinamide adenine dinucleotide phosphate reduced + 3 Malonyl_CoA + octadecanoate n C180 => 3 H2O + 6 NADP+ + 3 CO2 + 3 Coenzyme_A + tetracosanoate n C240  (cytoplasm)
   Genes: YALI0B20196g

46. fatty acid synthase n C260 (FAS260)
   3 H + 2 Nicotinamide adenine dinucleotide phosphate reduced + Malonyl_CoA + tetracosanoate n C240 => H2O + 2 NADP+ + CO2 + Coenzyme_A + hexacosanoate n C260  (cytoplasm)
   Genes: YALI0B20196g

47. fatty acid synthase n C180 (FAS180), EC 2.3.1.85
   3 H + 2 Nicotinamide adenine dinucleotide phosphate reduced + Malonyl_CoA + Hexadecanoate n C160 => H2O + 2 NADP+ + CO2 + Coenzyme_A + octadecanoate n C180  (cytoplasm)
   Genes: YALI0B15059g and YALI0B19382g and YALI0C11407g and YALI0E23185g

48. fatty acid synthase n C160 (FAS160), EC 2.3.1.85
   3 H + 2 Nicotinamide adenine dinucleotide phosphate reduced + Malonyl_CoA + tetradecanoate n C140 => H2O + 2 NADP+ + CO2 + Coenzyme_A + Hexadecanoate n C160  (cytoplasm)
   Genes: YALI0B15059g and YALI0B19382g and YALI0C11407g and YALI0E23185g

49. fatty acid synthase n C140 (FAS140), EC 2.3.1.85
   3 H + 2 Nicotinamide adenine dinucleotide phosphate reduced + Malonyl_CoA + Dodecanoate n C120 => H2O + 2 NADP+ + CO2 + Coenzyme_A + tetradecanoate n C140  (cytoplasm)
   Genes: YALI0B15059g and YALI0B19382g and YALI0C11407g and YALI0E23185g

50. fatty acid synthase n C80 lumped reaction (FAS80_L), EC 2.3.1.85
   8 H + 6 Nicotinamide adenine dinucleotide phosphate reduced + Acetyl_CoA + 3 Malonyl_CoA => 2 H2O + 6 NADP+ + 3 CO2 + 4 Coenzyme_A + octanoate n C80  (cytoplasm)
   Genes: YALI0B15059g and YALI0B19382g and YALI0C11407g and YALI0E23185g

51. fatty acid CoA ligase decanoate peroxisomal (FACOAL100p), EC 6.2.1.3
   Coenzyme_A + ATP + Decanoate n C100 <=> Decanoyl CoA n C100CoA + AMP + Diphosphate  (peroxisome)
   Genes: YALI0D17864g

52. fatty acid CoA ligase dodecanoate peroxisomal (FACOAL120p), EC 6.2.1.3
   Coenzyme_A + ATP + Dodecanoate n C120 <=> Dodecanoyl CoA n C120CoA + AMP + Diphosphate  (peroxisome)
   Genes: YALI0D17864g

53. fatty acid CoA ligase tetradecanoate peroxisomal (FACOAL140p)
   Coenzyme_A + ATP + tetradecanoate n C140 <=> Tetradecanoyl CoA n C140CoA + AMP + Diphosphate  (peroxisome)
   Genes: YALI0D17864g

54. fatty acid CoA ligase tetradecenoate peroxisomal (FACOAL141p), EC 6.2.1.3
   Coenzyme_A + ATP + tetradecenoate n C141 <=> AMP + Diphosphate + Tetradecenoyl CoA n C141CoA  (peroxisome)
   Genes: YALI0D17864g

55. fatty acid CoA ligase hexadecenoate peroxisomal (FACOAL161p)
   Coenzyme_A + ATP + Hexadecenoate n C161 <=> AMP + Diphosphate + Hexadecenoyl CoA n C161CoA  (peroxisome)
   Genes: YALI0D17864g

56. fatty acid CoA ligase n C240 peroxisomal (FACOAL240p)
   Coenzyme_A + ATP + tetracosanoate n C240 <=> tetracosanoyl CoA n C240CoA + AMP + Diphosphate  (peroxisome)
   Genes: YALI0E16016g

57. fatty acid CoA ligase n C260 peroxisomal (FACOAL260p)
   Coenzyme_A + ATP + hexacosanoate n C260 <=> Hexacosanoyl CoA n C260CoA + AMP + Diphosphate  (peroxisome)
   Genes: YALI0E16016g

58. fatty acid CoA ligase octanoate peroxisomal (FACOAL80p), EC 6.2.1.3
   Coenzyme_A + ATP + octanoate n C80 <=> Octanoyl CoA n C80CoA + AMP + Diphosphate  (peroxisome)
   Genes: YALI0D17864g

59. NAD diphosphatase peroxisomal (NADDPp), EC 3.6.1.22, 3.6.1.9
   H2O + NAD+ => 2 H + AMP + NMN  (peroxisome)
   Genes: YALI0F08283g

60. nicotinamide nucleotide adenylyltransferase (NMNAT), EC 2.7.7.1, 2.7.7.18
   H + ATP + NMN => NAD+ + Diphosphate  (cytoplasm)
   Genes: YALI0E25652g

61. fatty acid CoA ligase hexadecanoate peroxisomal (FACOAL160p), EC 6.2.1.3
   Coenzyme_A + ATP + Hexadecanoate n C160 <=> Palmitoyl CoA n C160CoA + AMP + Diphosphate  (peroxisome)
   Genes: YALI0D17864g

62. fatty acid CoA ligase hexanoate peroxisomal YL (FACOAL60p)
   Coenzyme_A + ATP + hexanoate <=> H + AMP + Diphosphate + hexanoyl_CoA  (peroxisome)
   Genes: YALI0D17864g

63. fatty acid CoA ligase butanoate peroxisomal (FACOAL40p)
   Coenzyme_A + ATP + butanoate <=> H + AMP + Diphosphate + butanoyl_CoA  (peroxisome)
   Genes: YALI0D17864g

Boundary reactions, extracellular, leaves the system: Dodecanoate n C120.